unknown_taxon_SEED_model (freiburgermsu/CommScores): Reactions with no subsystem (part 3 of 4)
Organism: an organism or community that the file does not name
406 reactions and 592 genes.

- H2O + 1-Acyl-sn-glycero-3-phosphoethanolamine tetradec-7-enoyl <-> H+ + Glycerophosphoethanolamine + tetradecenoate in the cytosol. Lysophospholipase L1 (2-acylglycerophosphoethanolamine, n-C14:1) (periplasm) (EC 3.1.1.5), encoded by RP2_S7_assembly.RAST.CDS.5053 or RP2_S7_assembly.RAST.CDS.5053_mRNA.
- ATP + tetradecenoate + 2-Acyl-sn-glycero-3-phosphoethanolamine tetradec-7-enoyl -> PPi + AMP + H+ + phosphatidylethanolamine ditetradec-7-enoyl in the cytosol. 2-acyl-glycerophospho-ethanolamine acyltransferase (n-C14:1) (EC 2.3.1.40), encoded by RP2_S7_assembly.RAST.CDS.3476 or RP2_S7_assembly.RAST.CDS.3476.
- ATP + octadecenoate + 2-Acyl-sn-glycero-3-phosphoglycerol octadec-11-enoyl -> PPi + AMP + H+ + Phosphatidylglycerol dioctadec-11-enoyl in the cytosol. 2-acyl-glycerophospho-glycerol acyltransferase (n-C18:1) (EC 2.3.1.40), encoded by RP2_S7_assembly.RAST.CDS.3476 or RP2_S7_assembly.RAST.CDS.3476.
- ATP + octadecenoate + 2-Acyl-sn-glycero-3-phosphoethanolamine octadec-11-enoyl -> PPi + AMP + H+ + phosphatidylethanolamine dioctadec-11-enoyl in the cytosol. 2-acyl-glycerophospho-ethanolamine acyltransferase (n-C18:1) (EC 2.3.1.40), encoded by RP2_S7_assembly.RAST.CDS.3476 or RP2_S7_assembly.RAST.CDS.3476.
- ATP + CoA + octadecenoate -> PPi + AMP + Octadecenoyl-CoA in the cytosol. fatty-acid--CoA ligase (octadecenoate), encoded by RP2_S7_assembly.RAST.CDS.1841 or RP2_S7_assembly.RAST.CDS.1841_mRNA.
- H2O + ATP + GTP + Sulfate -> Phosphate + PPi + GDP + H+ + APS in the cytosol. Sulfate adenyltransferase, encoded by (RP2_S7_assembly.RAST.CDS.4295 or RP2_S7_assembly.RAST.CDS.4295_mRNA) and (RP2_S7_assembly.RAST.CDS.4296 or RP2_S7_assembly.RAST.CDS.4296_mRNA).
- NADP + L-Allothreonine <-> NADPH + H+ + L-2-Amino-acetoacetate in the cytosol. L-allo-threonine dehydrogenase, encoded by RP2_S7_assembly.RAST.CDS.905.
- Succinylbenzoyl-CoA -> CoA + 1-4-Dihydroxy-2-naphthoate in the cytosol. O-Succinylbenzoyl-CoA 1,4-dihydroxy-2-naphthoate-lyase (EC 4.1.3.36), encoded by RP2_S7_assembly.RAST.CDS.1392 or RP2_S7_assembly.RAST.CDS.1392_mRNA.
- FADH2 + Ubiquinone-8 -> FAD + H+ + Ubiquinol-8 in the cytosol. succinate dehyrdogenase, encoded by (RP2_S7_assembly.RAST.CDS.2001 or RP2_S7_assembly.RAST.CDS.2001_mRNA) and (RP2_S7_assembly.RAST.CDS.2000 or RP2_S7_assembly.RAST.CDS.2000_mRNA) and (RP2_S7_assembly.RAST.CDS.2002 or RP2_S7_assembly.RAST.CDS.2002_mRNA) and (RP2_S7_assembly.RAST.CDS.1999 or RP2_S7_assembly.RAST.CDS.1999_mRNA).
- 12-methyl-3-hydroxy-tetra-decanoyl-ACP <-> H2O + 12-methyl-trans-tetra-dec-2-enoyl-ACP in the cytosol. 12-methyl-3-hydroxy-tetra-decanoyl-ACP hydro-lyase (EC 4.2.1.0), encoded by RP2_S7_assembly.RAST.CDS.3727.
- NADH + H+ + 12-methyl-trans-tetra-dec-2-enoyl-ACP -> NAD + 12-methyl-tetra-decanoyl-ACP in the cytosol. 12-methyl-trans-tetra-dec-2-enoyl-ACP:NAD+ oxidoreductase (A-specific) (EC 1.3.1.0), encoded by RP2_S7_assembly.RAST.CDS.313 or RP2_S7_assembly.RAST.CDS.313_mRNA.
- H2O + LACT <-> D-Glucose + Galactose in the cytosol. Lactose galactohydrolase (EC 3.2.1.108, 3.2.1.23), encoded by RP2_S7_assembly.RAST.CDS.2334 or RP2_S7_assembly.RAST.CDS.2334_mRNA or RP2_S7_assembly.RAST.CDS.4521 or RP2_S7_assembly.RAST.CDS.4521_mRNA or RP2_S7_assembly.RAST.CDS.894 or RP2_S7_assembly.RAST.CDS.894_mRNA.
- H2O + Maltopentaose <-> D-Glucose + Maltotetraose in the cytosol. Maltodextrin glucosidase (maltopentaose), encoded by RP2_S7_assembly.RAST.CDS.2422 or RP2_S7_assembly.RAST.CDS.2422_mRNA.
- H2O + Maltohexaose <-> D-Glucose + Maltopentaose in the cytosol. Maltodextrin glucosidase (maltohexaose), encoded by RP2_S7_assembly.RAST.CDS.2422 or RP2_S7_assembly.RAST.CDS.2422_mRNA.
- D-Glucose <-> D-Fructose in the cytosol. D glucose aldose ketose isomerase (EC 5.3.1.5), encoded by RP2_S7_assembly.RAST.CDS.2778 or RP2_S7_assembly.RAST.CDS.4650.
- ATP + D-Fructose -> ADP + H+ + D-fructose-6-phosphate in the cytosol. ATP:D-fructose 6-phosphotransferase (EC 2.7.1.1, 2.7.1.4), encoded by RP2_S7_assembly.RAST.CDS.2213 or RP2_S7_assembly.RAST.CDS.2213_mRNA.
- NAD + D-mannitol-1-phosphate <-> NADH + H+ + D-fructose-6-phosphate in the cytosol. D-Mannitol-1-phosphate:NAD+ 5-oxidoreductase (EC 1.1.1.17), encoded by RP2_S7_assembly.RAST.CDS.2759 or RP2_S7_assembly.RAST.CDS.2759_mRNA.
- D-mannose-6-phosphate <-> D-fructose-6-phosphate in the cytosol. D mannose 6 phosphate aldose ketose isomerase (EC 5.3.1.8), encoded by (RP2_S7_assembly.RAST.CDS.1579 or RP2_S7_assembly.RAST.CDS.999 or RP2_S7_assembly.RAST.CDS.999_mRNA) or (RP2_S7_assembly.RAST.CDS.4096 or RP2_S7_assembly.RAST.CDS.4096_mRNA).
- D-glucose-6-phosphate <-> D-fructose-6-phosphate in the cytosol. D glucose 6 phosphate aldose ketose isomerase (EC 5.3.1.9), encoded by (RP2_S7_assembly.RAST.CDS.4942 or RP2_S7_assembly.RAST.CDS.4942_mRNA) or (RP2_S7_assembly.RAST.CDS.4102 or RP2_S7_assembly.RAST.CDS.4102_mRNA) or (RP2_S7_assembly.RAST.CDS.4101 or RP2_S7_assembly.RAST.CDS.4101_mRNA).
- H2O + alpha-Methyl-D-glucoside <-> D-Glucose + Methanol in the cytosol. beta-glucosidase (methyl-alpha-D-glucoside) (EC 3.2.1.21), encoded by RP2_S7_assembly.RAST.CDS.292 or RP2_S7_assembly.RAST.CDS.292_mRNA.
- H2O + beta-Methylglucoside <-> D-Glucose + Methanol in the cytosol. beta-glucosidase (EC 3.2.1.21), encoded by RP2_S7_assembly.RAST.CDS.292 or RP2_S7_assembly.RAST.CDS.292_mRNA.
- Maltose + Maltohexaose <-> D-Glucose + Maltoheptaose in the cytosol. Amylomaltase (maltohexaose) (EC 2.4.1.25), encoded by RP2_S7_assembly.RAST.CDS.2951 or RP2_S7_assembly.RAST.CDS.2951_mRNA.
- Phosphate + Maltoheptaose <-> Glucose-1-phosphate + Maltohexaose in the cytosol. Maltodextrin phosphorylase (maltoheptaose), encoded by RP2_S7_assembly.RAST.CDS.2950 or RP2_S7_assembly.RAST.CDS.2950_mRNA.
- Phosphate + Maltopentaose <-> Glucose-1-phosphate + Maltotetraose in the cytosol. Maltodextrin phosphorylase (maltopentaose), encoded by (RP2_S7_assembly.RAST.CDS.2950 or RP2_S7_assembly.RAST.CDS.2950_mRNA) or (RP2_S7_assembly.RAST.CDS.2944 or RP2_S7_assembly.RAST.CDS.2944_mRNA).
- Phosphate + Glycogen <-> Glucose-1-phosphate + glycogen(n-1) in the cytosol. 1 4 alpha glucan branching enzyme, encoded by RP2_S7_assembly.RAST.CDS.2944 or RP2_S7_assembly.RAST.CDS.2944_mRNA.
- Phosphate + Maltohexaose <-> Glucose-1-phosphate + Maltopentaose in the cytosol. Maltodextrin phosphorylase (maltohexaose), encoded by (RP2_S7_assembly.RAST.CDS.2950 or RP2_S7_assembly.RAST.CDS.2950_mRNA) or (RP2_S7_assembly.RAST.CDS.2944 or RP2_S7_assembly.RAST.CDS.2944_mRNA).
- ADPglucose + glycogen(n-1) <-> ADP + Glycogen in the cytosol. glycogen synthase (ADPGlc) (EC 2.4.1.21), encoded by RP2_S7_assembly.RAST.CDS.2943 or RP2_S7_assembly.RAST.CDS.2943_mRNA.
- H2O + Bis(5'-adenosyl) pentaphosphate <-> ATP + ADP in the cytosol. P1 P5 bis5 adenosylpentaphosphate nucleotidohydrolase ATP forming (EC 3.6.1.61), encoded by RP2_S7_assembly.RAST.CDS.4080 or RP2_S7_assembly.RAST.CDS.4080_mRNA.
- 8-methyl-3-hydroxy-decanoyl-ACP <-> H2O + 8-methyl-trans-dec-2-enoyl-ACP in the cytosol. 8-methyl-3-hydroxy-decanoyl-ACP hydro-lyase (EC 4.2.1.0), encoded by RP2_S7_assembly.RAST.CDS.3727.
- NADH + H+ + 8-methyl-trans-dec-2-enoyl-ACP -> NAD + 8-methyl-decanoyl-ACP in the cytosol. 8-methyl-trans-dec-2-enoyl-ACP:NAD+ oxidoreductase (A-specific) (EC 1.3.1.0), encoded by RP2_S7_assembly.RAST.CDS.313 or RP2_S7_assembly.RAST.CDS.313_mRNA.
- S-Adenosyl-L-methionine + Tetrahydropteroyltri-L-glutamate -> S-Adenosyl-homocysteine + H+ + 5-Methyltetrahydropteroyltri-L-glutamate in the cytosol. Methyltransferase (EC 2.1.1.-), encoded by RP2_S7_assembly.RAST.CDS.167 or RP2_S7_assembly.RAST.CDS.167_mRNA or RP2_S7_assembly.RAST.CDS.5057 or RP2_S7_assembly.RAST.CDS.5057_mRNA.
- S-Adenosyl-L-methionine + trans-Aconitate <-> S-Adenosyl-homocysteine + (E)-3-(Methoxycarbonyl)pent-2-enedioate in the cytosol. S adenosyl L methionine E prop 1 ene 1 2 3 tricarboxylate 2 O methyltransferase (EC 2.1.1.144), encoded by RP2_S7_assembly.RAST.CDS.797 or RP2_S7_assembly.RAST.CDS.797_mRNA.
- ATP + 1,2-Diacyl-sn-glycerol ditetradec-7-enoyl -> ADP + 1,2-ditetradec-7-enoyl-sn-glycerol 3-phosphate in the cytosol. diacylglycerol kinase (n-C14:1) (EC 2.7.1.107), encoded by RP2_S7_assembly.RAST.CDS.4956 or RP2_S7_assembly.RAST.CDS.4956_mRNA.
- CTP + 1,2-ditetradec-7-enoyl-sn-glycerol 3-phosphate -> PPi + H+ + CDP-1,2-ditetradec-7-enoylglycerol in the cytosol. CDP-diacylglycerol synthetase (n-C14:1) (EC 2.7.7.41), encoded by RP2_S7_assembly.RAST.CDS.3929 or RP2_S7_assembly.RAST.CDS.3929_mRNA.
- H2O + CDP-1,2-ditetradec-7-enoylglycerol -> CMP + H+ + 1,2-ditetradec-7-enoyl-sn-glycerol 3-phosphate in the cytosol. CDP-Diacylglycerol pyrophostatase (n-C14:1) (EC 3.6.1.26), encoded by RP2_S7_assembly.RAST.CDS.2702 or RP2_S7_assembly.RAST.CDS.2702_mRNA.
- ATP + 1,2-Dianteisoheptadecanoyl-sn-glycerol <-> ADP + 1,2-dianteisoheptadecanoyl-sn-glycerol 3-phosphate in the cytosol. anteisoheptadecanoyl-Diacylglycerol kinase (EC 2.7.1.107), encoded by RP2_S7_assembly.RAST.CDS.4956 or RP2_S7_assembly.RAST.CDS.4956_mRNA.
- CTP + 1,2-dianteisoheptadecanoyl-sn-glycerol 3-phosphate -> PPi + H+ + CDP-1,2-dianteisoheptadecanoylglycerol in the cytosol. anteisoheptadecanoyl-phosphatidate cytidylyltransferase (EC 2.7.7.41), encoded by RP2_S7_assembly.RAST.CDS.3929 or RP2_S7_assembly.RAST.CDS.3929_mRNA.
- 5-methyl-3-hydroxy-hexanoyl-ACP <-> H2O + 5-methyl-trans-hex-2-enoyl-ACP in the cytosol. 5-methyl-3-hydroxy-hexanoyl-ACP hydro-lyase (EC 4.2.1.0), encoded by RP2_S7_assembly.RAST.CDS.3727 or (RP2_S7_assembly.RAST.CDS.3924 or RP2_S7_assembly.RAST.CDS.3924_mRNA).
- NADH + H+ + 5-methyl-trans-hex-2-enoyl-ACP -> NAD + 5-methyl-hexanoyl-ACP in the cytosol. 5-methyl-trans-hex-2-enoyl-ACP:NAD+ oxidoreductase (A-specific) (EC 1.3.1.0), encoded by RP2_S7_assembly.RAST.CDS.313 or RP2_S7_assembly.RAST.CDS.313_mRNA.
- O2 + FMNH2 + Sulfoacetate -> H2O + Glyoxalate + FMN + H+ + Sulfite in the cytosol. FMNH2-dependent monooxygenase (sulfoacetate), encoded by RP2_S7_assembly.RAST.CDS.3715 or RP2_S7_assembly.RAST.CDS.3715_mRNA or RP2_S7_assembly.RAST.CDS.4260 or RP2_S7_assembly.RAST.CDS.4260_mRNA.
- H2O + NAD + Glyoxalate <-> NADH + 2 H+ + Oxalate in the cytosol. aldehyde dehydrogenase (glyoxylate, NAD), encoded by RP2_S7_assembly.RAST.CDS.1355 or RP2_S7_assembly.RAST.CDS.1355_mRNA or RP2_S7_assembly.RAST.CDS.1633 or RP2_S7_assembly.RAST.CDS.1633_mRNA or RP2_S7_assembly.RAST.CDS.2034 or RP2_S7_assembly.RAST.CDS.2034_mRNA or RP2_S7_assembly.RAST.CDS.2194 or RP2_S7_assembly.RAST.CDS.2194_mRNA or RP2_S7_assembly.RAST.CDS.3262 or RP2_S7_assembly.RAST.CDS.3262_mRNA or RP2_S7_assembly.RAST.CDS.3342 or RP2_S7_assembly.RAST.CDS.3342_mRNA or RP2_S7_assembly.RAST.CDS.4407 or RP2_S7_assembly.RAST.CDS.4407_mRNA.
- NH3 + Glyoxalate -> H2O + Iminoglycine in the cytosol. RXN-13329, encoded by unknown gene.
- 7-methyl-3-hydroxy-octanoyl-ACP <-> H2O + 7-methyl-trans-oct-2-enoyl-ACP in the cytosol. 7-methyl-3-hydroxy-octanoyl-ACP hydro-lyase (EC 4.2.1.0), encoded by RP2_S7_assembly.RAST.CDS.3727 or (RP2_S7_assembly.RAST.CDS.3924 or RP2_S7_assembly.RAST.CDS.3924_mRNA).
- NADH + H+ + 7-methyl-trans-oct-2-enoyl-ACP -> NAD + 7-methyl-octanoyl-ACP in the cytosol. 7-methyl-trans-oct-2-enoyl-ACP:NAD+ oxidoreductase (A-specific) (EC 1.3.1.0), encoded by RP2_S7_assembly.RAST.CDS.313 or RP2_S7_assembly.RAST.CDS.313_mRNA.
- Acetyl-CoA + Spermidine -> CoA + H+ + N8-Acetylspermidine in the cytosol. Spermidine acetyltransferase (N8) (EC 2.3.1.57), encoded by RP2_S7_assembly.RAST.CDS.913 or RP2_S7_assembly.RAST.CDS.913_mRNA.
- H2O + ATP + Selenomethionine -> Phosphate + PPi + H+ + Se-Adenosylselenomethionine in the cytosol. ATP L selenomethione S adenosyltransferase (EC 2.5.1.6), encoded by RP2_S7_assembly.RAST.CDS.1926 or RP2_S7_assembly.RAST.CDS.1926_mRNA or RP2_S7_assembly.RAST.CDS.3325 or RP2_S7_assembly.RAST.CDS.3325_mRNA.
- O2 + L-Malate -> H2O2 + Oxaloacetate in the cytosol. (S)-Malate:oxygen oxidoreductase (EC 1.1.3.3), encoded by RP2_S7_assembly.RAST.CDS.1426 or RP2_S7_assembly.RAST.CDS.1426_mRNA or RP2_S7_assembly.RAST.CDS.948 or RP2_S7_assembly.RAST.CDS.948_mRNA.
- NAD + TTP -> NADP + H+ + dTDP in the cytosol. NAD kinase (dTTP) (EC 2.7.1.23), encoded by RP2_S7_assembly.RAST.CDS.4453 or RP2_S7_assembly.RAST.CDS.4453_mRNA.
- 24 UDP-N-acetylglucosamine + Palmitoyllipoteichoic acid (n=24), linked, unsubstituted <-> 24 UDP + Palmitoyllipoteichoic acid (n=24), linked, N-acetyl-D-glucosamine in the cytosol. palmitoyl-lipoteichoic acid synthesis (n=24), linked, N-acetylglucosamine substituted (EC 2.7.8.-), encoded by RP2_S7_assembly.RAST.CDS.5020 or RP2_S7_assembly.RAST.CDS.5020_mRNA.
- H2O + gly-pro-L -> Glycine + L-Proline in the cytosol. methionyl aminopeptidase, encoded by (RP2_S7_assembly.RAST.CDS.2817 or RP2_S7_assembly.RAST.CDS.2817_mRNA or RP2_S7_assembly.RAST.CDS.3936 or RP2_S7_assembly.RAST.CDS.3936_mRNA) or (RP2_S7_assembly.RAST.CDS.4569 or RP2_S7_assembly.RAST.CDS.4569_mRNA) or (RP2_S7_assembly.RAST.CDS.3712 or RP2_S7_assembly.RAST.CDS.3712_mRNA) or RP2_S7_assembly.RAST.CDS.3599 or (RP2_S7_assembly.RAST.CDS.4757 or RP2_S7_assembly.RAST.CDS.4757_mRNA) or RP2_S7_assembly.RAST.CDS.3599.
- L-Proline + Ubiquinone-8 -> H+ + 1-Pyrroline-5-carboxylate + Ubiquinol-8 in the cytosol. proline oxidase (EC 1.5.1.2), encoded by RP2_S7_assembly.RAST.CDS.3877.
- O2 + 2 2-Methylbutyryl-CoA -> 2 H2O + 2 Tiglyl-CoA in the cytosol. (S)-2-methylbutanoyl-CoA:oxygen 2,3-oxidoreductase (EC 1.3.99.2), encoded by RP2_S7_assembly.RAST.CDS.1628 or RP2_S7_assembly.RAST.CDS.1628_mRNA.
- ATP + CoA + fa4 -> PPi + AMP + fa4coa in the cytosol. FACOAL150(anteiso) (EC 6.2.1.3), encoded by RP2_S7_assembly.RAST.CDS.1841 or RP2_S7_assembly.RAST.CDS.1841_mRNA.
- Undecaprenyl diphospho N-acetyl-glucosamine + UDP-N-acetyl-D-mannosaminouronate <-> UDP + Undecaprenyl-diphospho-N-acetylglucosamine-N-acetylmannosaminuronate in the cytosol. UDP-N-acetyl-D-mannosaminuronic acid transferase, encoded by RP2_S7_assembly.RAST.CDS.5031 or RP2_S7_assembly.RAST.CDS.5031_mRNA.
- H2O + N-Acetyl-D-glucosamine(anhydrous)N-Acetylmuramyl-tetrapeptide <-> N-Acetyl-D-glucosamine + 1,6-anhydrous-N-Acetylmuramyl-tetrapeptide in the cytosol. N-Acetyl-D-glucosamine(anhydrous)N-Acetylmuramyl-tetrapeptide beta -1,4-N-acetylglucosaminidase, encoded by RP2_S7_assembly.RAST.CDS.1699 or RP2_S7_assembly.RAST.CDS.1699_mRNA or RP2_S7_assembly.RAST.CDS.4558 or RP2_S7_assembly.RAST.CDS.4558_mRNA or RP2_S7_assembly.RAST.CDS.48 or RP2_S7_assembly.RAST.CDS.48_mRNA.
- H2O + 1,6-anhydrous-N-Acetylmuramyl-tetrapeptide <-> L-alanine-D-glutamate-meso-2,6-diaminoheptanedioate-D-alanine + 1,6-anhydrous-N-Acetylmuramate in the cytosol. anhydrous-N-Acetylmuramyl-tetrapeptide amidase, encoded by (RP2_S7_assembly.RAST.CDS.3649 or RP2_S7_assembly.RAST.CDS.4016 or RP2_S7_assembly.RAST.CDS.4016_mRNA) or (RP2_S7_assembly.RAST.CDS.3496 or RP2_S7_assembly.RAST.CDS.3496_mRNA or RP2_S7_assembly.RAST.CDS.3649 or RP2_S7_assembly.RAST.CDS.4479 or RP2_S7_assembly.RAST.CDS.4479_mRNA or RP2_S7_assembly.RAST.CDS.4702 or RP2_S7_assembly.RAST.CDS.4702_mRNA).
- ATP + UDP-MurNAc + L-alanine-D-glutamate-meso-2,6-diaminoheptanedioate-D-alanine -> ADP + Phosphate + H+ + UDP-N-acetylmuramoyl-L-alanyl-D-gamma-glutamyl-meso-2,6-diaminopimelate-D-alanine in the cytosol. UDP-N-acetylmuramate:L-alanyl-gamma-D-glutamyl-meso-diaminopimelate-D-alanine ligase, encoded by RP2_S7_assembly.RAST.CDS.2285 or RP2_S7_assembly.RAST.CDS.2285_mRNA or RP2_S7_assembly.RAST.CDS.4536 or RP2_S7_assembly.RAST.CDS.4536_mRNA.
- H2O + UDP-N-acetylmuramoyl-L-alanyl-D-gamma-glutamyl-meso-2,6-diaminopimelate-D-alanine <-> D-Alanine + UDP-N-acetylmuramoyl-L-alanyl-D-gamma-glutamyl-meso-2-6-diaminopimelate in the cytosol. UDP-N-acetylmuramoyl-L-alanyl-D-gamma-glutamyl-meso-2,6-diaminopimelate-D-alanine L,D-carboxypeptidase, encoded by RP2_S7_assembly.RAST.CDS.1868 or RP2_S7_assembly.RAST.CDS.1868_mRNA.
- H2O + two linked disacharide pentapeptide and tetrapeptide murein units (uncrosslinked, middle of chain) <-> D-Alanine + two linked disacharide tetrapeptide murein units (uncrosslinked, middle of chain) in the cytosol. murein D,D-carboxypeptidase (murein5p4p) (periplasm) (EC 3.4.16.4), encoded by RP2_S7_assembly.RAST.CDS.1611 or RP2_S7_assembly.RAST.CDS.1611_mRNA or RP2_S7_assembly.RAST.CDS.2069 or RP2_S7_assembly.RAST.CDS.2069_mRNA or RP2_S7_assembly.RAST.CDS.3092 or RP2_S7_assembly.RAST.CDS.3092_mRNA or RP2_S7_assembly.RAST.CDS.3610 or RP2_S7_assembly.RAST.CDS.3610_mRNA.
- H2O + two disacharide linked murein units, pentapeptide crosslinked tetrapeptide (A2pm->D-ala) (middle of chain) <-> D-Alanine + two disacharide linked murein units, tetrapeptide corsslinked tetrapeptide (A2pm->D-ala) (middle of chain) in the cytosol. murein D,D-carboxypeptidase (murein5px4p) (periplasm) (EC 3.4.16.4), encoded by RP2_S7_assembly.RAST.CDS.1611 or RP2_S7_assembly.RAST.CDS.1611_mRNA or RP2_S7_assembly.RAST.CDS.2069 or RP2_S7_assembly.RAST.CDS.2069_mRNA or RP2_S7_assembly.RAST.CDS.3092 or RP2_S7_assembly.RAST.CDS.3092_mRNA or RP2_S7_assembly.RAST.CDS.3610 or RP2_S7_assembly.RAST.CDS.3610_mRNA.
- H2O + two disacharide linked murein units, tetrapeptide corsslinked tetrapeptide (A2pm->D-ala) (middle of chain) <-> two linked disacharide tetrapeptide murein units (uncrosslinked, middle of chain) in the cytosol. murein D,D-endopeptidase (murein4px4p) (periplasm), encoded by (RP2_S7_assembly.RAST.CDS.1611 or RP2_S7_assembly.RAST.CDS.1611_mRNA or RP2_S7_assembly.RAST.CDS.2069 or RP2_S7_assembly.RAST.CDS.2069_mRNA or RP2_S7_assembly.RAST.CDS.3092 or RP2_S7_assembly.RAST.CDS.3092_mRNA or RP2_S7_assembly.RAST.CDS.3610 or RP2_S7_assembly.RAST.CDS.3610_mRNA) or (RP2_S7_assembly.RAST.CDS.1493 or RP2_S7_assembly.RAST.CDS.1493_mRNA).
- H2O + N-Acetyl-D-glucosamine(anhydrous)N-Acetylmuramyl-tetrapeptide <-> L-alanine-D-glutamate-meso-2,6-diaminoheptanedioate-D-alanine + N-Acetyl-D-glucosamine(anhydrous)N-Acetylmuramic acid in the cytosol. N-Acetyl-D-glucosamine(anhydrous)N-Acetylmuramyl-tetrapeptide amidase, encoded by (RP2_S7_assembly.RAST.CDS.3649 or RP2_S7_assembly.RAST.CDS.4016 or RP2_S7_assembly.RAST.CDS.4016_mRNA) or (RP2_S7_assembly.RAST.CDS.3496 or RP2_S7_assembly.RAST.CDS.3496_mRNA or RP2_S7_assembly.RAST.CDS.3649 or RP2_S7_assembly.RAST.CDS.4479 or RP2_S7_assembly.RAST.CDS.4479_mRNA or RP2_S7_assembly.RAST.CDS.4702 or RP2_S7_assembly.RAST.CDS.4702_mRNA).
- H2O + N-Acetyl-D-glucosamine(anhydrous)N-Acetylmuramyl-tripeptide <-> L-alanine-D-glutamate-meso-2,6-diaminoheptanedioate + N-Acetyl-D-glucosamine(anhydrous)N-Acetylmuramic acid in the cytosol. N-Acetyl-D-glucosamine(anhydrous)N-Acetylmuramyl-tripeptide amidase, encoded by (RP2_S7_assembly.RAST.CDS.3649 or RP2_S7_assembly.RAST.CDS.4016 or RP2_S7_assembly.RAST.CDS.4016_mRNA) or (RP2_S7_assembly.RAST.CDS.3496 or RP2_S7_assembly.RAST.CDS.3496_mRNA or RP2_S7_assembly.RAST.CDS.3649 or RP2_S7_assembly.RAST.CDS.4479 or RP2_S7_assembly.RAST.CDS.4479_mRNA or RP2_S7_assembly.RAST.CDS.4702 or RP2_S7_assembly.RAST.CDS.4702_mRNA).
- H2O + 1,6-anhydrous-N-Acetylmuramyl-tripeptide <-> L-alanine-D-glutamate-meso-2,6-diaminoheptanedioate + 1,6-anhydrous-N-Acetylmuramate in the cytosol. anhydrous-N-Acetylmuramyl-tripeptide amidase, encoded by (RP2_S7_assembly.RAST.CDS.3649 or RP2_S7_assembly.RAST.CDS.4016 or RP2_S7_assembly.RAST.CDS.4016_mRNA) or (RP2_S7_assembly.RAST.CDS.3496 or RP2_S7_assembly.RAST.CDS.3496_mRNA or RP2_S7_assembly.RAST.CDS.3649 or RP2_S7_assembly.RAST.CDS.4479 or RP2_S7_assembly.RAST.CDS.4479_mRNA or RP2_S7_assembly.RAST.CDS.4702 or RP2_S7_assembly.RAST.CDS.4702_mRNA).
- H2O + ATP + 1,6-anhydrous-N-Acetylmuramate -> ADP + MurNAc 6-phosphate in the cytosol. 1,6-anhydrous-N-Acetylmuramate kinase, encoded by (RP2_S7_assembly.RAST.CDS.1031 or RP2_S7_assembly.RAST.CDS.1031_mRNA) or RP2_S7_assembly.RAST.CDS.1031.
- (R)-3-Hydroxyacyl-[acyl-carrier protein] <-> H2O + But-2-enoyl-[acyl-carrier protein] in the cytosol. 3-hydroxyacyl-[acyl-carrier-protein] dehydratase (n-C4:0) (EC 4.2.1.58), encoded by RP2_S7_assembly.RAST.CDS.3727.
- L-Lactate + Ubiquinone-8 -> Pyruvate + Ubiquinol-8 in the cytosol. lactate oxidation (EC 1.1.2.3), encoded by (RP2_S7_assembly.RAST.CDS.2753 or RP2_S7_assembly.RAST.CDS.2753_mRNA or RP2_S7_assembly.RAST.CDS.808 or RP2_S7_assembly.RAST.CDS.808_mRNA) or RP2_S7_assembly.RAST.CDS.2753.
- ATP + 1,2-Diisopentadecanoyl-sn-glycerol <-> ADP + 1,2-diisopentadecanoyl-sn-glycerol 3-phosphate in the cytosol. isopentadecanoyl-Diacylglycerol kinase (EC 2.7.1.107), encoded by RP2_S7_assembly.RAST.CDS.4956 or RP2_S7_assembly.RAST.CDS.4956_mRNA.
- CTP + 1,2-diisopentadecanoyl-sn-glycerol 3-phosphate -> PPi + H+ + CDP-1,2-diisopentadecanoylglycerol in the cytosol. isopentadecanoyl-phosphatidate cytidylyltransferase (EC 2.7.7.41), encoded by RP2_S7_assembly.RAST.CDS.3929 or RP2_S7_assembly.RAST.CDS.3929_mRNA.
- 24 UDP-N-acetylglucosamine + Anteisopentadecanoyllipoteichoic acid (n=24), linked, unsubstituted <-> 24 UDP + Anteisopentadecanoyllipoteichoic acid (n=24), linked, N-acetyl-D-glucosamine in the cytosol. anteisopentadecanoyl-lipoteichoic acid synthesis (n=24), linked, N-acetylglucosamine substituted (EC 2.7.8.-), encoded by RP2_S7_assembly.RAST.CDS.5020 or RP2_S7_assembly.RAST.CDS.5020_mRNA.
- ATP + 1,2-Diacyl-sn-glycerol dihexadecanoyl -> ADP + 1,2-dihexadecanoyl-sn-glycerol 3-phosphate in the cytosol. diacylglycerol kinase (n-C16:0) (EC 2.7.1.107), encoded by RP2_S7_assembly.RAST.CDS.4956 or RP2_S7_assembly.RAST.CDS.4956_mRNA.
- CTP + 1,2-dihexadecanoyl-sn-glycerol 3-phosphate -> PPi + H+ + CDP-1,2-dihexadecanoylglycerol in the cytosol. CDP-diacylglycerol synthetase (n-C16:0) (EC 2.7.7.41), encoded by RP2_S7_assembly.RAST.CDS.3929 or RP2_S7_assembly.RAST.CDS.3929_mRNA.
- H2O + CDP-1,2-dihexadecanoylglycerol -> CMP + H+ + 1,2-dihexadecanoyl-sn-glycerol 3-phosphate in the cytosol. CDP-Diacylglycerol pyrophostatase (n-C16:0) (EC 3.6.1.26), encoded by RP2_S7_assembly.RAST.CDS.2702 or RP2_S7_assembly.RAST.CDS.2702_mRNA.
- NADH + H+ + 14-methyl-trans-pentadec-2-enoyl-ACP -> NAD + 14-methyl-pentadecanoyl-ACP in the cytosol. 14-methyl-trans-pentadec-2-enoyl-ACP:NAD+ oxidoreductase (A-specific) (EC 1.3.1.0), encoded by RP2_S7_assembly.RAST.CDS.313 or RP2_S7_assembly.RAST.CDS.313_mRNA.
- ATP + NH3 + Undecaprenyl-diphospho-N-acetylmuramoyl-(N-acetylglucosamine)-L-alanyl-D-glutamyl-L-lysyl-D-alanyl-D-alanine -> ADP + Phosphate + H+ + Undecaprenyl-diphospho-N-acetylmuramoyl-(N-acetylglucosamine)-L-alanyl-D-glutaminyl-L-lysyl-D-alanyl-D-alanine in the cytosol. Undecaprenyl-diphospho-N-acetylmuramoyl-(N-acetylglucosamine)- (EC 6.3.1.2), encoded by RP2_S7_assembly.RAST.CDS.4906 or RP2_S7_assembly.RAST.CDS.4906_mRNA.
- NADH + H+ + 10-methyl-trans-undec-2-enoyl-ACP -> NAD + 10-methyl-undecanoyl-ACP in the cytosol. 10-methyl-trans-undec-2-enoyl-ACP:NAD+ oxidoreductase (A-specific) (EC 1.3.1.0), encoded by RP2_S7_assembly.RAST.CDS.313 or RP2_S7_assembly.RAST.CDS.313_mRNA.
- NADH + H+ + 6-methyl-trans-hept-2-enoyl-ACP -> NAD + 6-methyl-heptanoyl-ACP in the cytosol. 6-methyl-trans-hept-2-enoyl-ACP:NAD+ oxidoreductase (A-specific) (EC 1.3.1.0), encoded by RP2_S7_assembly.RAST.CDS.313 or RP2_S7_assembly.RAST.CDS.313_mRNA.
- 11-methyl-3-hydroxy-dodecanoyl-ACP <-> H2O + 11-methyl-trans-dodec-2-enoyl-ACP in the cytosol. 11-methyl-3-hydroxy-dodecanoyl-ACP hydro-lyase (EC 4.2.1.0), encoded by RP2_S7_assembly.RAST.CDS.3727 or (RP2_S7_assembly.RAST.CDS.3924 or RP2_S7_assembly.RAST.CDS.3924_mRNA).
- NADH + H+ + 11-methyl-trans-dodec-2-enoyl-ACP -> NAD + 11-methyl-dodecanoyl-ACP in the cytosol. 11-methyl-trans-dodec-2-enoyl-ACP:NAD+ oxidoreductase (A-specific) (EC 1.3.1.0), encoded by RP2_S7_assembly.RAST.CDS.313 or RP2_S7_assembly.RAST.CDS.313_mRNA.
- NADH + H+ + (2E)-Octenoyl-CoA -> NAD + Octanoyl-CoA in the cytosol. acyl-CoA dehydrogenase (octanoyl-CoA), encoded by RP2_S7_assembly.RAST.CDS.1628 or RP2_S7_assembly.RAST.CDS.1628_mRNA.
- 6-methyl-3-hydroxy-octanoyl-ACP <-> H2O + 6-methyl-trans-oct-2-enoyl-ACP in the cytosol. 6-methyl-3-hydroxy-octanoyl-ACP hydro-lyase (EC 4.2.1.0), encoded by RP2_S7_assembly.RAST.CDS.3727.
- NADH + H+ + 6-methyl-trans-oct-2-enoyl-ACP -> NAD + 6-methyl-octanoyl-ACP in the cytosol. 6-methyl-trans-oct-2-enoyl-ACP:NAD+ oxidoreductase (A-specific) (EC 1.3.1.0), encoded by RP2_S7_assembly.RAST.CDS.313 or RP2_S7_assembly.RAST.CDS.313_mRNA.
- (R)-3-hydroxy-cis-dodec-5-enoyl-[acyl-carrier protein] <-> H2O + trans-3-cis-5-dodecenoyl-[acyl-carrier protein] in the cytosol. 3-hydroxyacyl-[acyl-carrier-protein] dehydratase (n-C12:1) (EC 4.2.1.61), encoded by RP2_S7_assembly.RAST.CDS.3727 or (RP2_S7_assembly.RAST.CDS.3924 or RP2_S7_assembly.RAST.CDS.3924_mRNA).
- CMP-KDO + phospho-heptosyl-phospho-heptosyl-heptosyl-kdo2-lipidA <-> CMP + H+ + kdo-phospho-heptosyl-phospho-heptosyl-heptosyl-kdo2-lipidA in the cytosol. 3-deoxy-D-manno-octulosonic acid transferase III (LPS core biosynthesis), encoded by RP2_S7_assembly.RAST.CDS.2737 or RP2_S7_assembly.RAST.CDS.2737_mRNA.
- (R)-3-hydroxy-cis-vacc-11-enoyl-[acyl-carrier protein] <-> H2O + trans-3-cis-11-vacceoyl-[acyl-carrier protein] in the cytosol. 3-hydroxyacyl-[acyl-carrier-protein] dehydratase (n-C18:1) (EC 4.2.1.61), encoded by RP2_S7_assembly.RAST.CDS.3727.
- ADP-L-glycero-D-manno-heptose + phospho-heptosyl-heptosyl-kdo2-lipidA <-> ADP + heptosyl-phospho-heptosyl-heptosyl-kdo2-lipidA in the cytosol. heptosyltransferase III (LPS core synthesis), encoded by RP2_S7_assembly.RAST.CDS.2733 or RP2_S7_assembly.RAST.CDS.2733_mRNA.
- UDP-glucose + inner core oligosaccharide lipid A <-> UDP + 4 H+ + glucosyl-inner core oligosaccharide lipid A in the cytosol. glucosyltransferase I (LPS core synthesis), encoded by RP2_S7_assembly.RAST.CDS.2732 or RP2_S7_assembly.RAST.CDS.2732_mRNA.
- 14-methyl-3-hydroxy-hexa-decanoyl-ACP <-> H2O + 14-methyl-trans-hexa-dec-2-enoyl-ACP in the cytosol. 14-methyl-3-hydroxy-hexa-decanoyl-ACP hydro-lyase (EC 4.2.1.0), encoded by RP2_S7_assembly.RAST.CDS.3727 or (RP2_S7_assembly.RAST.CDS.3924 or RP2_S7_assembly.RAST.CDS.3924_mRNA).
- NADH + H+ + 14-methyl-trans-hexa-dec-2-enoyl-ACP -> NAD + 14-methyl-hexa-decanoyl-ACP in the cytosol. 14-methyl-trans-hexa-dec-2-enoyl-ACP:NAD+ oxidoreductase (A-specific) (EC 1.3.1.0), encoded by RP2_S7_assembly.RAST.CDS.313 or RP2_S7_assembly.RAST.CDS.313_mRNA.
- Acetyl-CoA + Maltose -> CoA + Acetyl-maltose in the cytosol. Acetyl-CoA:maltose O-acetyltransferase (EC 2.3.1.79), encoded by RP2_S7_assembly.RAST.CDS.2325 or RP2_S7_assembly.RAST.CDS.2325_mRNA.
- H2O + Ala-Leu -> L-Alanine + L-Leucine in the cytosol. aminopeptidase (EC 3.4.13.18), encoded by (RP2_S7_assembly.RAST.CDS.2817 or RP2_S7_assembly.RAST.CDS.2817_mRNA or RP2_S7_assembly.RAST.CDS.3936 or RP2_S7_assembly.RAST.CDS.3936_mRNA) or (RP2_S7_assembly.RAST.CDS.4569 or RP2_S7_assembly.RAST.CDS.4569_mRNA) or (RP2_S7_assembly.RAST.CDS.3712 or RP2_S7_assembly.RAST.CDS.3712_mRNA) or RP2_S7_assembly.RAST.CDS.3599 or (RP2_S7_assembly.RAST.CDS.4757 or RP2_S7_assembly.RAST.CDS.4757_mRNA) or RP2_S7_assembly.RAST.CDS.3599.
- NADH + H+ + (2E)-Tetradecenoyl-CoA -> NAD + Myristoyl-CoA in the cytosol. acyl-CoA dehydrogenase (tetradecanoyl-CoA), encoded by RP2_S7_assembly.RAST.CDS.1628 or RP2_S7_assembly.RAST.CDS.1628_mRNA.
- 15-methyl-3-hydroxy-hexa-decanoyl-ACP <-> H2O + 15-methyl-trans-hexa-dec-2-enoyl-ACP in the cytosol. 15-methyl-3-hydroxy-hexa-decanoyl-ACP hydro-lyase (EC 4.2.1.0), encoded by RP2_S7_assembly.RAST.CDS.3727 or (RP2_S7_assembly.RAST.CDS.3924 or RP2_S7_assembly.RAST.CDS.3924_mRNA).
- NADH + H+ + 15-methyl-trans-hexa-dec-2-enoyl-ACP -> NAD + 15-methyl-hexa-decanoyl-ACP in the cytosol. 15-methyl-trans-hexa-dec-2-enoyl-ACP:NAD+ oxidoreductase (A-specific) (EC 1.3.1.0), encoded by RP2_S7_assembly.RAST.CDS.313 or RP2_S7_assembly.RAST.CDS.313_mRNA.
- 2 GTP -> 2 PPi + 2 H+ + cdiGMP in the cytosol. GTP GTP guanylyltransferase (EC 2.7.7.65), encoded by RP2_S7_assembly.RAST.CDS.4238.
- H2O + cdiGMP <-> H+ + 5'-Phosphoguanylyl(3'->5')guanosine in the cytosol. cyclic bis(3->5')diguanylate 3-guanylylhydrolase (EC 3.1.4.52), encoded by RP2_S7_assembly.RAST.CDS.4988 or RP2_S7_assembly.RAST.CDS.1274 or RP2_S7_assembly.RAST.CDS.1824 or RP2_S7_assembly.RAST.CDS.2828.
- ATP + CoA + fa12 -> PPi + AMP + fa12coa in the cytosol. FACOAL170(anteiso) (EC 6.2.1.3), encoded by RP2_S7_assembly.RAST.CDS.1841 or RP2_S7_assembly.RAST.CDS.1841_mRNA.
- H2O + Tetradecenoyl-CoA -> CoA + 2 H+ + tetradecenoate in the cytosol. fatty-acid-CoA thioesterase (tetradecenoate), encoded by RP2_S7_assembly.RAST.CDS.2349 or RP2_S7_assembly.RAST.CDS.2349_mRNA.
- (R)-3-hydroxy-cis-palm-9-eoyl-[acyl-carrier protein] <-> H2O + trans-3-cis-9-palmitoleoyl-[acyl-carrier protein] in the cytosol. 3-hydroxyacyl-[acyl-carrier-protein] dehydratase (n-C16:1) (EC 4.2.1.61), encoded by RP2_S7_assembly.RAST.CDS.3727.
- ATP + Phosphate <-> ADP + PPi in the cytosol. polyphosphate kinase (EC 2.7.4.1), encoded by RP2_S7_assembly.RAST.CDS.4732 or RP2_S7_assembly.RAST.CDS.4732_mRNA.
- NADP + GDP-L-rhamnose <-> NADPH + H+ + GDP-4-oxo-L-rhamnose in the cytosol. dTDP-6-deoxy-L-mannose:NADP+ 4-oxidoreductase (EC 1.1.1.133), encoded by RP2_S7_assembly.RAST.CDS.1583 or RP2_S7_assembly.RAST.CDS.1583_mRNA.
- ATP + 1,2-Diisohexadecanoyl-sn-glycerol -> ADP + 1,2-diisohexadecanoyl-sn-glycerol 3-phosphate in the cytosol. isohexadecanoyl-Diacylglycerol kinase (EC 2.7.1.107), encoded by RP2_S7_assembly.RAST.CDS.4956 or RP2_S7_assembly.RAST.CDS.4956_mRNA.
- CTP + 1,2-diisohexadecanoyl-sn-glycerol 3-phosphate -> PPi + H+ + CDP-1,2-diisohexadecanoylglycerol in the cytosol. isohexadecanoyl-phosphatidate cytidylyltransferase (EC 2.7.7.41), encoded by RP2_S7_assembly.RAST.CDS.3929 or RP2_S7_assembly.RAST.CDS.3929_mRNA.
- H2O + 2-Acyl-sn-glycero-3-phosphoglycerol tetradec-7-enoyl -> H+ + Glycerophosphoglycerol + tetradecenoate in the cytosol. Lysophospholipase L2 (2-acylglycerophosphoglycerol, n-C14:1) (EC 3.1.1.5), encoded by RP2_S7_assembly.RAST.CDS.5053 or RP2_S7_assembly.RAST.CDS.5053_mRNA.
- ATP + 1,2-Diacyl-sn-glycerol dioctadecanoyl -> ADP + 1,2-dioctadecanoyl-sn-glycerol 3-phosphate in the cytosol. diacylglycerol kinase (n-C18:0) (EC 2.7.1.107), encoded by RP2_S7_assembly.RAST.CDS.4956 or RP2_S7_assembly.RAST.CDS.4956_mRNA.
- CTP + 1,2-dioctadecanoyl-sn-glycerol 3-phosphate -> PPi + H+ + CDP-1,2-dioctadecanoylglycerol in the cytosol. CDP-diacylglycerol synthetase (n-C18:0) (EC 2.7.7.41), encoded by RP2_S7_assembly.RAST.CDS.3929 or RP2_S7_assembly.RAST.CDS.3929_mRNA.
- H2O + CDP-1,2-dioctadecanoylglycerol -> CMP + H+ + 1,2-dioctadecanoyl-sn-glycerol 3-phosphate in the cytosol. CDP-Diacylglycerol pyrophostatase (n-C18:0) (EC 3.6.1.26), encoded by RP2_S7_assembly.RAST.CDS.2702 or RP2_S7_assembly.RAST.CDS.2702_mRNA.
- NADH + H+ + (2E)-Hexadecenoyl-CoA -> NAD + Palmitoyl-CoA in the cytosol. acyl-CoA dehydrogenase (hexadecanoyl-CoA), encoded by RP2_S7_assembly.RAST.CDS.1628 or RP2_S7_assembly.RAST.CDS.1628_mRNA.
- Acetyl-CoA + H+ + Palmitoyl-CoA -> 3-Oxostearoyl-CoA + CoA in the cytosol. 3-ketoacyl-CoA thiolase (EC 2.3.1.16), encoded by RP2_S7_assembly.RAST.CDS.1316.
- NADH + H+ + 3-Oxostearoyl-CoA -> NAD + (S)-3-Hydroxyoctadecanoyl-CoA in the cytosol. 3-hydroxyacyl-CoA dehydrogenase (3-oxooctadecanoyl-CoA) (EC 1.1.1.35), encoded by RP2_S7_assembly.RAST.CDS.1121.
- (S)-3-Hydroxyoctadecanoyl-CoA -> H2O + (2E)-Octadecenoyl-CoA in the cytosol. 3-hydroxyacyl-CoA dehydratase (3-hydroxyoctadecanoyl-CoA) (EC 4.2.1.17), encoded by RP2_S7_assembly.RAST.CDS.477.
- NADH + H2O2 + H+ -> 2 H2O + NAD in the cytosol. NADH:hydrogen-peroxide oxidoreductase (EC 1.11.1.1), encoded by (RP2_S7_assembly.RAST.CDS.2084 or RP2_S7_assembly.RAST.CDS.2084_mRNA) and (RP2_S7_assembly.RAST.CDS.2085 or RP2_S7_assembly.RAST.CDS.2085_mRNA) and RP2_S7_assembly.RAST.CDS.2084.